Pathway: Phosphotransferase system (PTS) - Brucella sp. 09RB8471
KEGG pathway brj02060
Organism: Brucella sp. 09RB8471 (Prokaryotes > Bacteria > Alphaproteobacteria > Brucella)
The steps and any description are KEGG's general ones. This genome's genes are matched to them by orthology.
Class: Environmental Information Processing > Membrane transport

Interactions and regulation (reference wiring, genes placed by orthology):
BKD03_11310 [ptsH] activates BKD03_11315 [manXa] by phosphorylation.
BKD03_11315 [manXa] is linked to D-Mannose 6-phosphate (relation type not given).
D-Mannose is linked to BKD03_11315 [manXa] (relation type not given).
Nitrogen is linked to BKD03_10040 [ptsN] (relation type not given).

Genes:
BKD03_11310: HPr family phosphocarrier protein [K02784]
BKD03_11315: PTS fructose transporter subunit IIA [K02793; EC 2.7.1.191]
BKD03_12485: phosphoenolpyruvate--protein phosphotransferase [K08484; EC 2.7.3.9]
BKD03_10040: PTS IIA-like nitrogen-regulatory protein PtsN [K02806; EC 2.7.1.-]
